585528.6 (emmamglass/bacterialvaginosis_interactions): One carbon pool by folate
Organism: Gardnerella vaginalis ATCC 14018 = JCM 11026
14 reactions and 10 genes.
The model file names no subsystems; reactions are grouped by the subsystem or pathway that their identifiers have in BiGG, VMH, KEGG or MetaCyc, so a group may be only a fragment of its pathway.
Identifiers like lpil:LIP_0154 are KEGG genes, often of other species, which seem to stand in for this genome's matching genes.

1. 5-Formyltetrahydrofolate Cyclo-Ligase (rxn32228_c), EC 6.3.3.2
   5-Formyltetrahydrofolate + ATP -> 5-10-Methenyltetrahydrofolate + ADP + Phosphate  (cytosol)
   Genes: lpil:LIP_0154

2. Methenyltetrahydrofolate Cyclohydrolase (rxn35246_c), EC 3.5.4.9
   H+ + 10-Formyltetrahydrofolate <-> H2O + 5-10-Methenyltetrahydrofolate  (cytosol)
   Genes: gvg:HMPREF0421_20985

3. Methylenetetrahydrofolate Dehydrogenase (Nadp+) (rxn32777_c), EC 1.5.1.5
   NADPH + 5-10-Methenyltetrahydrofolate <-> NADP + 5-10-Methylenetetrahydrofolate  (cytosol)
   Genes: gvg:HMPREF0421_20985

4. 5-Methyltetrahydrofolate:Nad+ Oxidoreductase (rxn35346_c), EC 1.5.1.20
   5-10-Methylenetetrahydrofolate + NADH + H+ <-> 5-Methyltetrahydrofolate + NAD  (cytosol)
   Genes: gvg:HMPREF0421_20745 or gvh:HMPREF9231_0818

5. 5,10-methylenetetrahydrofolate reductase (FADH)-(NADP) (rxn31870_c), EC 1.5.1.20
   NADPH + H+ + 5-10-Methylenetetrahydrofolate <-> NADP + 5-Methyltetrahydrofolate  (cytosol)
   Genes: gvg:HMPREF0421_20745 or gvh:HMPREF9231_0818

6. N2-Formyl-N1-(5-phospho-D-ribosyl)glycinamide formyltransferase (rxn35343_c), EC 2.1.2.2
   2 H+ + Tetrahydrofolate + N-Formyl-GAR <-> GAR + H2O + 5-10-Methenyltetrahydrofolate  (cytosol)
   Genes: gvg:HMPREF0421_20872

7. 10-Formyltetrahydrofolate:L-methionyl-tRNA N-formyltransferase (rxn30128_c), EC 2.1.2.9
   L-Methionyl-tRNA + 10-Formyltetrahydrofolate <-> N-Formylmethionyl-tRNA + H+ + Tetrahydrofolate  (cytosol)
   Genes: thep:DYI95_004580 or tmr:Tmar_0918 or gvg:HMPREF0421_20794

8. Formate--Tetrahydrofolate Ligase (rxn31923_c), EC 6.3.4.3
   ATP + Formate + Tetrahydrofolate <-> ADP + Phosphate + 10-Formyltetrahydrofolate  (cytosol)
   Genes: gvg:HMPREF0421_20275

9. 5,6,7,8-Tetrahydrofolate:Nadp+ Oxidoreductase (rxn12649_c), EC 1.5.1.3
   Folate + 2 NADPH + 2 H+ <-> 2 NADP + Tetrahydrofolate  (cytosol)
   Genes: gvg:HMPREF0421_20548

10. 5,6,7,8-tetrahydrofolate:NADP+ oxidoreductase (rxn30104_c), EC 1.5.1.3
   NADP + Tetrahydrofolate <-> NADPH + H+ + Dihydrofolate  (cytosol)
   Genes: gvg:HMPREF0421_20548

11. Dihydrofolate:NAD+ oxidoreductase (rxn01601_c), EC 1.5.1.3
   NAD + Dihydrofolate <-> NADH + H+ + Folate  (cytosol)
   Genes: gvg:HMPREF0421_20548

12. 5,6,7,8-Tetrahydrofolate:NAD+ oxidoreductase (rxn14120_c), EC 1.5.1.3
   2 NAD + Tetrahydrofolate <-> 2 NADH + 2 H+ + Folate  (cytosol)
   Genes: gvg:HMPREF0421_20548

13. Dihydrofolate:NADP+ oxidoreductase (rxn01602_c), EC 1.5.1.3
   NADP + Dihydrofolate <-> NADPH + H+ + Folate  (cytosol)
   Genes: gvg:HMPREF0421_20548

14. 5,6,7,8-Tetrahydrofolate:NAD+ oxidoreductase (rxn32434_c), EC 1.5.1.3
   NADH + H+ + Dihydrofolate <-> NAD + Tetrahydrofolate  (cytosol)
   Genes: gvg:HMPREF0421_20548

Genes: lpil:LIP_0154, gvg:HMPREF0421_20745, gvh:HMPREF9231_0818, gvg:HMPREF0421_20985, thep:DYI95_004580, tmr:Tmar_0918, gvg:HMPREF0421_20794, gvg:HMPREF0421_20872, gvg:HMPREF0421_20275, gvg:HMPREF0421_20548